Metabolic pathways - Esox lucius (northern pike) (part 2 of 13)
KEGG pathway els01100
Organism: Esox lucius (northern pike) (Eukaryotes > Animals > Fishes > other Teleostei)
The steps and any description are KEGG's general ones. This genome's genes are matched to them by orthology.

N-glycan precursor biosynthesis (module M00055, complete in this genome)
13. Dolichyl beta-D-glucosyl phosphate + (GlcNAc)2 (Man)9 (PP-Dol)1 <=> (Glc)1 (GlcNAc)2 (Man)9 (PP-Dol)1. Dolichyl D-glucosyl phosphate + G00007 <=> Dolichyl phosphate + G10598 (R06262, EC 2.4.1.267). Catalysed by alpha-1,3-glucosyltransferase: alg6 (105011912).
14. (Glc)1 (GlcNAc)2 (Man)9 (PP-Dol)1 <=> (Glc)2 (GlcNAc)2 (Man)9 (PP-Dol)1. Dolichyl D-glucosyl phosphate + G10598 <=> Dolichyl phosphate + G10599 (R06263, EC 2.4.1.265). Catalysed by alpha-1,3-glucosyltransferase: alg8 (105006051).
15. (Glc)2 (GlcNAc)2 (Man)9 (PP-Dol)1 <=> (Glc)3 (GlcNAc)2 (Man)9 (PP-Dol)1. Dolichyl D-glucosyl phosphate + G10599 <=> Dolichyl phosphate + G00008 (R06264, EC 2.4.1.256). Catalysed by alpha-1,2-glucosyltransferase: alg10 (105028210).

Citrate cycle (TCA cycle, Krebs cycle) (module M00009, complete in this genome)
1. Acetyl-CoA + Oxaloacetate <=> Citrate. Citrate + CoA <=> Acetyl-CoA + H2O + Oxaloacetate (R00351, EC 2.3.3.1). Catalysed by citrate synthase: 105017094, cs (105022300).
2. Citrate <=> Isocitrate. Citrate <=> cis-Aconitate + H2O (R01325, EC 4.2.1.3). Catalysed by aconitate hydratase: aco1 (105022122), aco2 (105025085), 105025784. Then: Isocitrate <=> cis-Aconitate + H2O (R01900, EC 4.2.1.3). Catalysed by aconitate hydratase: aco1, aco2, 105025784. Alternatively: Citrate <=> Isocitrate (R01324, EC 4.2.1.3). Catalysed by aconitate hydratase: aco1, aco2, 105025784.
3. Isocitrate <=> 2-Oxoglutarate. Isocitrate + NADP+ <=> Oxalosuccinate + NADPH + H+ (R01899, EC 1.1.1.42). Catalysed by isocitrate dehydrogenase: idh1 (105016265), 105016647, idh2 (105025672). Then: Oxalosuccinate <=> 2-Oxoglutarate + CO2 (R00268, EC 1.1.1.42). Catalysed by isocitrate dehydrogenase: idh1, 105016647, idh2. Alternatively: Isocitrate + NADP+ <=> 2-Oxoglutarate + CO2 + NADPH + H+ (R00267, EC 1.1.1.42). Catalysed by isocitrate dehydrogenase: idh1, 105016647, idh2. Alternatively: Isocitrate + NAD+ <=> 2-Oxoglutarate + CO2 + NADH + H+ (R00709, EC 1.1.1.41). Catalysed by isocitrate dehydrogenase (NAD+): idh3a (105008169), idh3g (105013525), idh3b (105016769), 105021109.
4. 2-Oxoglutarate + Enzyme N6-(lipoyl)lysine => [Dihydrolipoyllysine-residue succinyltransferase] S-succinyldihydrolipoyllysine. 2-Oxoglutarate + Thiamin diphosphate <=> 3-Carboxy-1-hydroxypropyl-ThPP + CO2 (R00621, EC 1.2.4.2). Catalysed by 2-oxoglutarate dehydrogenase E1 component: ogdha (105014042), ogdhb (105015304). Then: 3-Carboxy-1-hydroxypropyl-ThPP + Enzyme N6-(lipoyl)lysine <=> [Dihydrolipoyllysine-residue succinyltransferase] S-succinyldihydrolipoyllysine + Thiamin diphosphate (R03316, EC 1.2.4.2). Catalysed by 2-oxoglutarate dehydrogenase E1 component: ogdha, ogdhb. Alternatively: 2-Oxoglutarate + Enzyme N6-(lipoyl)lysine <=> [Dihydrolipoyllysine-residue succinyltransferase] S-succinyldihydrolipoyllysine + CO2 (R01700, EC 1.2.4.2). Catalysed by 2-oxoglutarate dehydrogenase E1 component: ogdha, ogdhb.
5. [Dihydrolipoyllysine-residue succinyltransferase] S-succinyldihydrolipoyllysine => Succinyl-CoA + Enzyme N6-(dihydrolipoyl)lysine. Succinyl-CoA + Enzyme N6-(dihydrolipoyl)lysine <=> CoA + [Dihydrolipoyllysine-residue succinyltransferase] S-succinyldihydrolipoyllysine (R02570, EC 2.3.1.61). Catalysed by 2-oxoglutarate dehydrogenase E2 component (dihydrolipoamide succinyltransferase): dlst (105015704).
6. Enzyme N6-(dihydrolipoyl)lysine <=> Enzyme N6-(lipoyl)lysine. Enzyme N6-(dihydrolipoyl)lysine + NAD+ <=> Enzyme N6-(lipoyl)lysine + NADH + H+ (R07618, EC 1.8.1.4). Catalysed by dihydrolipoyl dehydrogenase: dldh (105018623).
7. Succinyl-CoA <=> Succinate. GTP + Succinate + CoA <=> GDP + Orthophosphate + Succinyl-CoA (R00432, EC 6.2.1.4). Catalysed by succinyl-CoA synthetase alpha subunit: suclg1 (105027539); succinyl-CoA synthetase beta subunit: sucla2 (105016316), suclg2 (105017300). Alternatively: ITP + Succinate + CoA <=> IDP + Orthophosphate + Succinyl-CoA (R00727, EC 6.2.1.4). Catalysed by succinyl-CoA synthetase alpha subunit: suclg1; succinyl-CoA synthetase beta subunit: sucla2, suclg2.
8. Succinate <=> Fumarate. Quinone + Succinate <=> Hydroquinone + Fumarate (R02164, EC 1.3.5.1). Catalysed by succinate dehydrogenase (ubiquinone) flavoprotein subunit: sdha (105012561), 105016545; succinate dehydrogenase (ubiquinone) iron-sulfur subunit: sdhb (105017105); succinate dehydrogenase (ubiquinone) cytochrome b560 subunit: sdhc (105024551); succinate dehydrogenase (ubiquinone) membrane anchor subunit: sdhdb (105024040).
9. Fumarate <=> (S)-Malate. (S)-Malate <=> Fumarate + H2O (R01082, EC 4.2.1.2). Catalysed by fumarate hydratase, class II: fh (105025288).
10. (S)-Malate <=> Oxaloacetate. (S)-Malate + NAD+ <=> Oxaloacetate + NADH + H+ (R00342, EC 1.1.1.37). Catalysed by malate dehydrogenase: mdh1ab (105008309), mdh1aa (105021528); malate dehydrogenase: mdh2 (105011098).

Pentose phosphate pathway (Pentose phosphate cycle) (module M00004, complete in this genome)
1. beta-D-Glucose 6-phosphate <=> D-Glucono-1,5-lactone 6-phosphate. beta-D-Glucose 6-phosphate + NADP+ <=> D-Glucono-1,5-lactone 6-phosphate + NADPH + H+ (R02736, EC 1.1.1.363, 1.1.1.49). Catalysed by glucose-6-phosphate 1-dehydrogenase: 105013518, g6pd (105026317); hexose-6-phosphate dehydrogenase: h6pd (105025428). Alternatively: beta-D-Glucose 6-phosphate + NAD+ <=> D-Glucono-1,5-lactone 6-phosphate + NADH + H+ (R10907, EC 1.1.1.363). Catalysed by glucose-6-phosphate 1-dehydrogenase: 105013518, g6pd.
2. D-Glucono-1,5-lactone 6-phosphate <=> 6-Phospho-D-gluconate. D-Glucono-1,5-lactone 6-phosphate + H2O <=> 6-Phospho-D-gluconate (R02035, EC 3.1.1.31). Catalysed by 6-phosphogluconolactonase: pgls (105023389); hexose-6-phosphate dehydrogenase: h6pd.
3. 6-Phospho-D-gluconate <=> D-Ribulose 5-phosphate. 6-Phospho-D-gluconate + NADP+ <=> D-Ribulose 5-phosphate + CO2 + NADPH + H+ (R01528, EC 1.1.1.44). Catalysed by 6-phosphogluconate dehydrogenase: pgd (105022965). Alternatively: 6-Phospho-D-gluconate + NAD+ <=> D-Ribulose 5-phosphate + CO2 + NADH + H+ (R10221, EC 1.1.1.343). Catalysed by 6-phosphogluconate dehydrogenase: pgd.
4. D-Ribulose 5-phosphate <=> D-Xylulose 5-phosphate (R01529, EC 5.1.3.1). Catalysed by ribulose-phosphate 3-epimerase: rpe (105030600).
5. From the product of step 3: D-Ribulose 5-phosphate <=> D-Ribose 5-phosphate. D-Ribose 5-phosphate <=> D-Ribulose 5-phosphate (R01056, EC 5.3.1.6). Catalysed by ribose 5-phosphate isomerase A: rpia (105015864).
6. D-Ribose 5-phosphate + D-Xylulose 5-phosphate <=> Sedoheptulose 7-phosphate + D-Glyceraldehyde 3-phosphate. Sedoheptulose 7-phosphate + D-Glyceraldehyde 3-phosphate <=> D-Ribose 5-phosphate + D-Xylulose 5-phosphate (R01641, EC 2.2.1.1). Catalysed by transketolase: tkt (105026343).
7. Sedoheptulose 7-phosphate + D-Glyceraldehyde 3-phosphate <=> D-Erythrose 4-phosphate + D-Fructose 6-phosphate (R08575, EC 2.2.1.2). Catalysed by transaldolase: taldo1 (105014075).
8. D-Erythrose 4-phosphate + D-Xylulose 5-phosphate <=> D-Fructose 6-phosphate + D-Glyceraldehyde 3-phosphate. D-Fructose 6-phosphate + D-Glyceraldehyde 3-phosphate <=> D-Erythrose 4-phosphate + D-Xylulose 5-phosphate (R01067, EC 2.2.1.1). Catalysed by transketolase: tkt.
9. D-Fructose 6-phosphate <=> alpha-D-Glucose 6-phosphate. alpha-D-Glucose 6-phosphate <=> D-Fructose 6-phosphate (R13199, EC 5.3.1.9). Catalysed by glucose-6-phosphate isomerase: gpia (105018104), gpib (105025708).
10. alpha-D-Glucose 6-phosphate <=> beta-D-Glucose 6-phosphate (R02739, EC 5.3.1.9). Catalysed by glucose-6-phosphate isomerase: gpia, gpib.

Glycolysis (Embden-Meyerhof pathway), glucose => pyruvate (module M00001, complete in this genome)
1. alpha-D-Glucose <=> alpha-D-Glucose 6-phosphate. ATP + alpha-D-Glucose <=> ADP + alpha-D-Glucose 6-phosphate (R01786, EC 2.7.1.1, 2.7.1.2). Catalysed by hexokinase: hk2 (105014353), hkdc1 (105021332), hk1 (105021333), 105021496; glucokinase: gck (105014407). Alternatively: alpha-D-Glucose + ADP <=> alpha-D-Glucose 6-phosphate + AMP (R09085, EC 2.7.1.147). Catalysed by ADP-dependent glucokinase: adpgk2 (105016080), adpgk (105018670).
2. alpha-D-Glucose 6-phosphate <=> D-Fructose 6-phosphate. Reaction R13199 (gpia, gpib), as in step 9 of module M00004.
3. D-Fructose 6-phosphate <=> D-Fructose 1,6-bisphosphate. ATP + D-Fructose 6-phosphate <=> ADP + D-Fructose 1,6-bisphosphate (R00756, EC 2.7.1.11). Catalysed by 6-phosphofructokinase 1: pfkmb (105017153), pfkpb (105017837), pfkpa (105019441), pfkma (105023842), pfkla (105029874).
4. D-Fructose 1,6-bisphosphate <=> Glycerone phosphate + D-Glyceraldehyde 3-phosphate (R01068, EC 4.1.2.13). Catalysed by fructose-bisphosphate aldolase, class I: aldocb (105006423), aldoca (105023424), aldoab (105024357), aldob (105025206), aldoaa (105030399).
5. Glycerone phosphate <=> D-Glyceraldehyde 3-phosphate. D-Glyceraldehyde 3-phosphate <=> Glycerone phosphate (R01015, EC 5.3.1.1). Catalysed by triosephosphate isomerase (TIM): tpi1a (105025848), tpi1b (105028247).
6. D-Glyceraldehyde 3-phosphate <=> 3-Phospho-D-glyceroyl phosphate. D-Glyceraldehyde 3-phosphate + Orthophosphate + NAD+ <=> 3-Phospho-D-glyceroyl phosphate + NADH + H+ (R01061, EC 1.2.1.12). Catalysed by glyceraldehyde 3-phosphate dehydrogenase (phosphorylating): gapdh (105019067), 105025858, 105025890; glyceraldehyde-3-phosphate dehydrogenase (phosphorylating), spermatogenic: gapdhs (105019137).
7. 3-Phospho-D-glyceroyl phosphate <=> 3-Phospho-D-glycerate. ATP + 3-Phospho-D-glycerate <=> ADP + 3-Phospho-D-glyceroyl phosphate (R01512, EC 2.7.2.3). Catalysed by phosphoglycerate kinase: pgk1 (105011119).
8. 3-Phospho-D-glycerate <=> 2-Phospho-D-glycerate. 2-Phospho-D-glycerate <=> 3-Phospho-D-glycerate (R01518, EC 5.4.2.11). Catalysed by 2,3-bisphosphoglycerate-dependent phosphoglycerate mutase: pgam1b (105006849), pgam2 (105015071), 105021389; bisphosphoglycerate/phosphoglycerate mutase: bpgm (105021856).
9. 2-Phospho-D-glycerate <=> Phosphoenolpyruvate. 2-Phospho-D-glycerate <=> Phosphoenolpyruvate + H2O (R00658, EC 4.2.1.11). Catalysed by enolase 1/2/3: eno3 (105006402), eno1b (105016883), eno2 (105025849), 105029963, eno1a (105030450); enolase 4: eno4 (105023223).
10. Phosphoenolpyruvate <=> Pyruvate. ATP + Pyruvate <=> ADP + Phosphoenolpyruvate (R00200, EC 2.7.1.40). Catalysed by pyruvate kinase: pkma (105015671), 105018310, pklr (105018960).

O-glycan biosynthesis, mannose type (core M3) (module M00872, complete in this genome)
1. Dolichyl phosphate D-mannose + [Protein]-L-serine <=> (Man)1 (Ser/Thr)1. Dolichyl phosphate D-mannose + [Protein]-L-serine <=> Dolichyl phosphate + G13027 (R07620, EC 2.4.1.109). Catalysed by dolichyl-phosphate-mannose-protein mannosyltransferase: pomt1 (105014665), pomt2 (105015693).
2. (Man)1 (Ser/Thr)1 <=> (GlcNAc)1 (Man)1 (Ser/Thr)1. UDP-N-acetyl-D-glucosamine + G13027 <=> UDP + G13087 (R11407, EC 2.4.1.312). Catalysed by protein O-mannose beta-1,4-N-acetylglucosaminyltransferase: pomgnt2 (105025919).
3. (GlcNAc)1 (Man)1 (Ser/Thr)1 <=> O-mannose core M3. G13087 + UDP-N-acetyl-D-galactosamine <=> O-mannose core M3 + UDP (R12292, EC 2.4.1.313). Catalysed by beta-1,3-N-acetylgalactosaminyltransferase 2: b3galnt2 (105006091).
4. O-mannose core M3 <=> Phospho-core M3. O-mannose core M3 + ATP <=> Phospho-core M3 + ADP (R12293, EC 2.7.1.183). Catalysed by glycoprotein-mannosyl O6-kinase: pomk (105015966).
5. New starting compound: CTP + D-Ribitol 5-phosphate <=> CDP-ribitol. CTP + D-Ribitol 5-phosphate <=> Diphosphate + CDP-ribitol (R02921, EC 2.7.7.40). Catalysed by D-ribitol-5-phosphate cytidylyltransferase: crppa (105021901).
6. CDP-ribitol + Phospho-core M3 <=> (GalNAc)1 (GlcNAc)1 (Man)1 (Rib-ol)1 (P)2 (Ser/Thr)1. Phospho-core M3 + CDP-ribitol <=> G13093 + CMP (R12294, EC 2.7.8.-). Catalysed by fukutin: fktn (105020499).
7. (GalNAc)1 (GlcNAc)1 (Man)1 (Rib-ol)1 (P)2 (Ser/Thr)1 <=> (GalNAc)1 (GlcNAc)1 (Man)1 (Rib-ol)2 (P)3 (Ser/Thr)1. G13093 + CDP-ribitol <=> G13094 + CMP (R12295, EC 2.7.8.-). Catalysed by fukutin-related protein: fkrp (105012202).
8. (GalNAc)1 (GlcNAc)1 (Man)1 (Rib-ol)2 (P)3 (Ser/Thr)1 <=> (GalNAc)1 (GlcNAc)1 (Man)1 (Rib-ol)2 (Xyl)1 (P)3 (Ser/Thr)1. UDP-D-xylose + G13094 <=> UDP + G13095 (R12244, EC 2.4.2.61). Catalysed by alpha-dystroglycan beta1,4-xylosyltransferase: rxylt1 (105018139).
9. (GalNAc)1 (GlcNAc)1 (Man)1 (Rib-ol)2 (Xyl)1 (P)3 (Ser/Thr)1 <=> (GalNAc)1 (GlcA)1 (GlcNAc)1 (Man)1 (Rib-ol)2 (Xyl)1 (P)3 (Ser/Thr)1. G13095 + UDP-D-glucuronate <=> G13096 + UDP (R12296, EC 2.4.1.-). Catalysed by beta-1,4-glucuronyltransferase 1: b4gat1 (105026761).
10. (GalNAc)1 (GlcA)1 (GlcNAc)1 (Man)1 (Rib-ol)2 (Xyl)1 (P)3 (Ser/Thr)1 <=> (GalNAc)1 (GlcA)1 (GlcNAc)1 (Man)1 (Rib-ol)2 (Xyl)2 (P)3 (Ser/Thr)1. G13096 + UDP-D-xylose <=> G13097 + UDP (R12297, EC 2.4.2.-). Catalysed by glycosyltransferase-like protein LARGE: large2 (105006644), large1 (105029309).
11. (GalNAc)1 (GlcA)1 (GlcNAc)1 (Man)1 (Rib-ol)2 (Xyl)2 (P)3 (Ser/Thr)1 <=> (GalNAc)1 (GlcA)2 (GlcNAc)1 (Man)1 (Rib-ol)2 (Xyl)2 (P)3 (Ser/Thr)1. G13097 + UDP-D-glucuronate <=> G13098 + UDP (R12298, EC 2.4.1.-). Catalysed by glycosyltransferase-like protein LARGE: large2, large1.

De novo purine biosynthesis, PRPP + glutamine => IMP (module M00048, complete in this genome)
1. 5-Phospho-alpha-D-ribose 1-diphosphate + L-Glutamine <=> 5-Phosphoribosylamine. 5-Phosphoribosylamine + Diphosphate + L-Glutamate <=> L-Glutamine + 5-Phospho-alpha-D-ribose 1-diphosphate + H2O (R01072, EC 2.4.2.14). Catalysed by amidophosphoribosyltransferase: ppat (105011852).
2. 5-Phosphoribosylamine <=> 5'-Phosphoribosylglycinamide. ATP + 5-Phosphoribosylamine + Glycine <=> ADP + Orthophosphate + 5'-Phosphoribosylglycinamide (R04144, EC 6.3.4.13). Catalysed by phosphoribosylamine--glycine ligase / phosphoribosylglycinamide formyltransferase / phosphoribosylformylglycinamidine cyclo-ligase: gart (105008058).
3. 5'-Phosphoribosylglycinamide <=> 5'-Phosphoribosyl-N-formylglycinamide. 10-Formyltetrahydrofolate + 5'-Phosphoribosylglycinamide <=> Tetrahydrofolate + 5'-Phosphoribosyl-N-formylglycinamide (R04325, EC 2.1.2.2). Catalysed by phosphoribosylamine--glycine ligase / phosphoribosylglycinamide formyltransferase / phosphoribosylformylglycinamidine cyclo-ligase: gart.
4. 5'-Phosphoribosyl-N-formylglycinamide <=> 2-(Formamido)-N1-(5'-phosphoribosyl)acetamidine. ATP + 5'-Phosphoribosyl-N-formylglycinamide + L-Glutamine + H2O <=> ADP + Orthophosphate + 2-(Formamido)-N1-(5'-phosphoribosyl)acetamidine + L-Glutamate (R04463, EC 6.3.5.3). Catalysed by phosphoribosylformylglycinamidine synthase: pfas (105011676).
5. 2-(Formamido)-N1-(5'-phosphoribosyl)acetamidine <=> Aminoimidazole ribotide. ATP + 2-(Formamido)-N1-(5'-phosphoribosyl)acetamidine <=> ADP + Orthophosphate + Aminoimidazole ribotide (R04208, EC 6.3.3.1). Catalysed by phosphoribosylamine--glycine ligase / phosphoribosylglycinamide formyltransferase / phosphoribosylformylglycinamidine cyclo-ligase: gart.
6. Aminoimidazole ribotide <=> 5-Carboxyamino-1-(5-phospho-D-ribosyl)imidazole. Reaction R07404. No gene is listed for this step.
7. 5-Carboxyamino-1-(5-phospho-D-ribosyl)imidazole <=> 1-(5-Phospho-D-ribosyl)-5-amino-4-imidazolecarboxylate. Reaction R07405. No gene is listed for this step.
- Alternative to steps 6-7: Aminoimidazole ribotide <=> 1-(5-Phospho-D-ribosyl)-5-amino-4-imidazolecarboxylate. 1-(5-Phospho-D-ribosyl)-5-amino-4-imidazolecarboxylate <=> Aminoimidazole ribotide + CO2 (R04209, EC 4.1.1.21). Catalysed by phosphoribosylaminoimidazole carboxylase / phosphoribosylaminoimidazole-succinocarboxamide synthase: paics (105011850).
8. 1-(5-Phospho-D-ribosyl)-5-amino-4-imidazolecarboxylate <=> 1-(5'-Phosphoribosyl)-5-amino-4-(N-succinocarboxamide)-imidazole. ATP + 1-(5-Phospho-D-ribosyl)-5-amino-4-imidazolecarboxylate + L-Aspartate <=> ADP + Orthophosphate + 1-(5'-Phosphoribosyl)-5-amino-4-(N-succinocarboxamide)-imidazole (R04591, EC 6.3.2.6). Catalysed by phosphoribosylaminoimidazole carboxylase / phosphoribosylaminoimidazole-succinocarboxamide synthase: paics.
9. 1-(5'-Phosphoribosyl)-5-amino-4-(N-succinocarboxamide)-imidazole <=> 1-(5'-Phosphoribosyl)-5-amino-4-imidazolecarboxamide. 1-(5'-Phosphoribosyl)-5-amino-4-(N-succinocarboxamide)-imidazole <=> Fumarate + 1-(5'-Phosphoribosyl)-5-amino-4-imidazolecarboxamide (R04559, EC 4.3.2.2). Catalysed by adenylosuccinate lyase: adsl (105029668).
10. 1-(5'-Phosphoribosyl)-5-amino-4-imidazolecarboxamide <=> 1-(5'-Phosphoribosyl)-5-formamido-4-imidazolecarboxamide. 10-Formyltetrahydrofolate + 1-(5'-Phosphoribosyl)-5-amino-4-imidazolecarboxamide <=> Tetrahydrofolate + 1-(5'-Phosphoribosyl)-5-formamido-4-imidazolecarboxamide (R04560, EC 2.1.2.3). Catalysed by phosphoribosylaminoimidazolecarboxamide formyltransferase / IMP cyclohydrolase: atic (105019715).
11. 1-(5'-Phosphoribosyl)-5-formamido-4-imidazolecarboxamide <=> IMP. IMP + H2O <=> 1-(5'-Phosphoribosyl)-5-formamido-4-imidazolecarboxamide (R01127, EC 3.5.4.10). Catalysed by phosphoribosylaminoimidazolecarboxamide formyltransferase / IMP cyclohydrolase: atic.

Lysine degradation, lysine => saccharopine => acetoacetyl-CoA (module M00032, complete in this genome)
1. L-Lysine <=> N6-(L-1,3-Dicarboxypropyl)-L-lysine. N6-(L-1,3-Dicarboxypropyl)-L-lysine + NADP+ + H2O <=> L-Lysine + 2-Oxoglutarate + NADPH + H+ (R00716, EC 1.5.1.8). Catalysed by alpha-aminoadipic semialdehyde synthase: aass (105018620).
2. N6-(L-1,3-Dicarboxypropyl)-L-lysine <=> L-2-Aminoadipate 6-semialdehyde. N6-(L-1,3-Dicarboxypropyl)-L-lysine + NAD+ + H2O <=> L-Glutamate + L-2-Aminoadipate 6-semialdehyde + NADH + H+ (R02313, EC 1.5.1.9). Catalysed by alpha-aminoadipic semialdehyde synthase: aass.
3. L-2-Aminoadipate 6-semialdehyde <=> L-2-Aminoadipate. L-2-Aminoadipate 6-semialdehyde + NAD+ + H2O <=> L-2-Aminoadipate + NADH + H+ (R03102, EC 1.2.1.31). Catalysed by aldehyde dehydrogenase family 7 member A1: aldh7a1 (105021749). Alternatively: L-2-Aminoadipate 6-semialdehyde + NADP+ + H2O <=> L-2-Aminoadipate + NADPH + H+ (R03103, EC 1.2.1.31). Catalysed by aldehyde dehydrogenase family 7 member A1: aldh7a1.
4. L-2-Aminoadipate <=> 2-Oxoadipate. L-2-Aminoadipate + 2-Oxoglutarate <=> 2-Oxoadipate + L-Glutamate (R01939, EC 2.6.1.39). Catalysed by kynurenine/2-aminoadipate aminotransferase: aadat (105026755).
5. 2-Oxoadipate + Enzyme N6-(lipoyl)lysine => [Dihydrolipoyllysine-residue succinyltransferase] S-glutaryldihydrolipoyllysine. 2-Oxoadipate + Enzyme N6-(lipoyl)lysine <=> [Dihydrolipoyllysine-residue succinyltransferase] S-glutaryldihydrolipoyllysine + CO2 (R01940, EC 1.2.4.-). Catalysed by 2-oxoadipate dehydrogenase E1 component: dhtkd1 (105021851). Alternatively: 2-Oxoadipate + Thiamin diphosphate <=> 4-Carboxy-1-hydroxybutyryl-ThPP + CO2 (R13166, EC 1.2.4.-). Catalysed by 2-oxoadipate dehydrogenase E1 component: dhtkd1. Then: 4-Carboxy-1-hydroxybutyryl-ThPP + Enzyme N6-(lipoyl)lysine <=> [Dihydrolipoyllysine-residue succinyltransferase] S-glutaryldihydrolipoyllysine + Thiamin diphosphate (R13167, EC 1.2.4.-). Catalysed by 2-oxoadipate dehydrogenase E1 component: dhtkd1.
6. [Dihydrolipoyllysine-residue succinyltransferase] S-glutaryldihydrolipoyllysine => Glutaryl-CoA. Glutaryl-CoA + Enzyme N6-(dihydrolipoyl)lysine <=> CoA + [Dihydrolipoyllysine-residue succinyltransferase] S-glutaryldihydrolipoyllysine (R02571, EC 2.3.1.61). Catalysed by 2-oxoglutarate dehydrogenase E2 component (dihydrolipoamide succinyltransferase): dlst.
- Alternative to steps 5-6: 2-Oxoadipate <=> Glutaryl-CoA. 2-Oxoadipate + CoA + NAD+ <=> Glutaryl-CoA + CO2 + NADH + H+ (R01933, EC 1.2.1.-). Catalysed by dihydrolipoyl dehydrogenase: dldh; 2-oxoglutarate dehydrogenase E2 component (dihydrolipoamide succinyltransferase): dlst; 2-oxoadipate dehydrogenase E1 component: dhtkd1.
7. New starting compound: Enzyme N6-(dihydrolipoyl)lysine <=> Enzyme N6-(lipoyl)lysine. Reaction R07618 (dldh), as in step 6 of module M00009.
8. From the product of step 6: Glutaryl-CoA <=> Crotonoyl-CoA. Glutaryl-CoA + Electron-transferring flavoprotein <=> Crotonoyl-CoA + Reduced electron-transferring flavoprotein + CO2 (R02488, EC 1.3.8.6). Catalysed by glutaryl-CoA dehydrogenase: gcdhb (105013445).
9. Crotonoyl-CoA <=> (S)-3-Hydroxybutanoyl-CoA. Reaction R03026 (echs1, ehhadh, hadhab), as in step 26 of module M00087.
10. (S)-3-Hydroxybutanoyl-CoA <=> Acetoacetyl-CoA. Reaction R01975 (hadh, ehhadh), as in step 27 of module M00087.

Methionine salvage pathway (module M00034, complete in this genome)
1. L-Methionine <=> S-Adenosyl-L-methionine. Orthophosphate + Diphosphate + S-Adenosyl-L-methionine <=> ATP + L-Methionine + H2O (R00177, EC 2.5.1.6). Catalysed by S-adenosylmethionine synthetase: 105006852, mat1a (105010620), mat2b (105011308), mat2al (105014809), mat2aa (105014852), mat2ab (105026123).
2. S-Adenosyl-L-methionine <=> S-Adenosylmethioninamine. S-Adenosyl-L-methionine + H+ <=> S-Adenosylmethioninamine + CO2 (R00178, EC 4.1.1.50). Catalysed by S-adenosylmethionine decarboxylase: amd1 (105017895).
3. S-Adenosylmethioninamine <=> 5'-Methylthioadenosine. S-Adenosylmethioninamine + Putrescine <=> 5'-Methylthioadenosine + Spermidine (R01920, EC 2.5.1.16). Catalysed by spermidine synthase: srm (105022977).
4. 5'-Methylthioadenosine <=> 5-Methylthio-D-ribose. Reaction R01401. No gene is listed for this step.
5. 5-Methylthio-D-ribose <=> S-Methyl-5-thio-D-ribose 1-phosphate. Reaction R04143. No gene is listed for this step.
- Alternative to steps 4-5: 5'-Methylthioadenosine <=> S-Methyl-5-thio-D-ribose 1-phosphate. 5'-Methylthioadenosine + Orthophosphate <=> Adenine + S-Methyl-5-thio-D-ribose 1-phosphate (R01402, EC 2.4.2.28). Catalysed by 5'-methylthioadenosine phosphorylase: mtap (105021058); purine-nucleoside/S-methyl-5'-thioadenosine phosphorylase / adenosine deaminase: lacc1 (105016377).
6. S-Methyl-5-thio-D-ribose 1-phosphate <=> S-Methyl-5-thio-D-ribulose 1-phosphate (R04420, EC 5.3.1.23). Catalysed by methylthioribose-1-phosphate isomerase: mri1 (105012051).
7. S-Methyl-5-thio-D-ribulose 1-phosphate <=> 2,3-Diketo-5-methylthiopentyl-1-phosphate. S-Methyl-5-thio-D-ribulose 1-phosphate <=> 2,3-Diketo-5-methylthiopentyl-1-phosphate + H2O (R07392, EC 4.2.1.109). Catalysed by methylthioribulose-1-phosphate dehydratase: apip (105025306).
8. 2,3-Diketo-5-methylthiopentyl-1-phosphate <=> 2-Hydroxy-3-keto-5-methylthiopentenyl-1-phosphate. Reaction R07393. No gene is listed for this step.
9. 2-Hydroxy-3-keto-5-methylthiopentenyl-1-phosphate <=> 1,2-Dihydroxy-5-(methylthio)pent-1-en-3-one. Reaction R07394. No gene is listed for this step.
- Alternative to steps 8-9: 2,3-Diketo-5-methylthiopentyl-1-phosphate <=> 1,2-Dihydroxy-5-(methylthio)pent-1-en-3-one. 2,3-Diketo-5-methylthiopentyl-1-phosphate + H2O <=> 1,2-Dihydroxy-5-(methylthio)pent-1-en-3-one + Orthophosphate (R07395, EC 3.1.3.77). Catalysed by enolase-phosphatase E1: enoph1 (105014810).
10. 1,2-Dihydroxy-5-(methylthio)pent-1-en-3-one <=> 4-Methylthio-2-oxobutanoic acid. 1,2-Dihydroxy-5-(methylthio)pent-1-en-3-one + Oxygen <=> 4-Methylthio-2-oxobutanoic acid + Formate (R07364, EC 1.13.11.54). Catalysed by 1,2-dihydroxy-3-keto-5-methylthiopentene dioxygenase: adi1 (105015760).
11. 4-Methylthio-2-oxobutanoic acid <=> L-Methionine. 4-Methylthio-2-oxobutanoic acid + L-Glutamate <=> L-Methionine + 2-Oxoglutarate (R07396, EC 2.6.1.5). Catalysed by tyrosine aminotransferase: tat (105018571).

Leucine degradation, leucine => acetoacetate + acetyl-CoA (module M00036, complete in this genome)
1. L-Leucine <=> 4-Methyl-2-oxopentanoate. L-Leucine + 2-Oxoglutarate <=> 4-Methyl-2-oxopentanoate + L-Glutamate (R01090, EC 2.6.1.42). Catalysed by branched-chain amino acid aminotransferase: bcat2 (105012929), bcat1 (105020128).
2. 4-Methyl-2-oxopentanoate + Enzyme N6-(lipoyl)lysine => [Dihydrolipoyllysine-residue (2-methylpropanoyl)transferase] S-(3-methylbutanoyl)dihydrolipoyllysine. 4-Methyl-2-oxopentanoate + Thiamin diphosphate <=> 3-Methyl-1-hydroxybutyl-ThPP + CO2 (R07601, EC 1.2.4.4). Catalysed by 2-oxoisovalerate dehydrogenase E1 component subunit alpha: bckdha (105029594); 2-oxoisovalerate dehydrogenase E1 component subunit beta: bckdhb (105030455). Then: 3-Methyl-1-hydroxybutyl-ThPP + Enzyme N6-(lipoyl)lysine <=> [Dihydrolipoyllysine-residue (2-methylpropanoyl)transferase] S-(3-methylbutanoyl)dihydrolipoyllysine + Thiamin diphosphate (R07602, EC 1.2.4.4). Catalysed by 2-oxoisovalerate dehydrogenase E1 component subunit alpha: bckdha; 2-oxoisovalerate dehydrogenase E1 component subunit beta: bckdhb.
3. [Dihydrolipoyllysine-residue (2-methylpropanoyl)transferase] S-(3-methylbutanoyl)dihydrolipoyllysine <=> 3-Methylbutanoyl-CoA + Enzyme N6-(dihydrolipoyl)lysine. 3-Methylbutanoyl-CoA + Enzyme N6-(dihydrolipoyl)lysine <=> CoA + [Dihydrolipoyllysine-residue (2-methylpropanoyl)transferase] S-(3-methylbutanoyl)dihydrolipoyllysine (R04097, EC 2.3.1.168). Catalysed by 2-oxoisovalerate dehydrogenase E2 component (dihydrolipoyl transacylase): dbt (105011373).
4. Enzyme N6-(dihydrolipoyl)lysine <=> Enzyme N6-(lipoyl)lysine. Reaction R07618 (dldh), as in step 6 of module M00009.
5. From the product of step 3: 3-Methylbutanoyl-CoA <=> 3-Methylcrotonyl-CoA. 3-Methylbutanoyl-CoA + FAD <=> 3-Methylcrotonyl-CoA + FADH2 (R04095, EC 1.3.8.4, 1.3.8.7). Catalysed by acyl-CoA dehydrogenase: acadm; isovaleryl-CoA dehydrogenase: ivd (105015967).
6. 3-Methylcrotonyl-CoA <=> 3-Methylglutaconyl-CoA. ATP + 3-Methylcrotonyl-CoA + HCO3- <=> ADP + Orthophosphate + 3-Methylglutaconyl-CoA (R04138, EC 6.4.1.4). Catalysed by 3-methylcrotonyl-CoA carboxylase alpha subunit: mccc1 (105025901); 3-methylcrotonyl-CoA carboxylase beta subunit: mccc2 (105010503), si:ch211-198n5.11 (105011683).
7. 3-Methylglutaconyl-CoA <=> (S)-3-Hydroxy-3-methylglutaryl-CoA. (S)-3-Hydroxy-3-methylglutaryl-CoA <=> 3-Methylglutaconyl-CoA + H2O (R02085, EC 4.2.1.18). Catalysed by methylglutaconyl-CoA hydratase: auh (105020451).
8. (S)-3-Hydroxy-3-methylglutaryl-CoA <=> Acetoacetate. (S)-3-Hydroxy-3-methylglutaryl-CoA <=> Acetyl-CoA + Acetoacetate (R01360, EC 4.1.3.4). Catalysed by hydroxymethylglutaryl-CoA lyase: hmgcl (105015801), hmgcll1 (105021362).

GPI-anchor biosynthesis, core oligosaccharide (module M00065, complete in this genome)
1. 1-Phosphatidyl-D-myo-inositol <=> (GlcNAc)1 (Ino-P)1. UDP-N-acetyl-D-glucosamine + 1-Phosphatidyl-D-myo-inositol <=> UDP + G00143 (R05916, EC 2.4.1.198). Catalysed by phosphatidylinositol N-acetylglucosaminyltransferase subunit A: piga (105027330); phosphatidylinositol N-acetylglucosaminyltransferase subunit H: pigh (105024343); phosphatidylinositol N-acetylglucosaminyltransferase subunit C: pigc (105011721); phosphatidylinositol N-acetylglucosaminyltransferase subunit Q: pigq (105030581); phosphatidylinositol N-acetylglucosaminyltransferase subunit P: pigp (105023992); dolichol phosphate-mannose biosynthesis regulatory protein: dpm2 (105030809); phosphatidylinositol N-acetylglucosaminyltransferase subunit Y: pyurf (105018267).
2. (GlcNAc)1 (Ino-P)1 <=> (GlcN)1 (Ino-P)1. G00143 + H2O <=> G00144 + Acetate (R05917, EC 3.5.1.89). Catalysed by N-acetylglucosaminylphosphatidylinositol deacetylase: pigl (105027553).
3. (GlcN)1 (Ino-P)1 <=> (GlcN)1 (Ino(acyl)-P)1. G00144 + Palmitoyl-CoA <=> G00145 + CoA (R05918, EC 2.3.-.-). Catalysed by glucosaminylphosphatidylinositol acyltransferase: pigw (105008277).
4. (GlcN)1 (Ino(acyl)-P)1 <=> (GlcN)1 (Ino(acyl)-P)1 (Man)1. Dolichyl phosphate D-mannose + G00145 <=> Dolichyl phosphate + G00146 (R05919, EC 2.4.1.-). Catalysed by GPI mannosyltransferase 1 subunit M: pigm (105019467); GPI mannosyltransferase 1 subunit X: pigx (105011657).
5. (GlcN)1 (Ino(acyl)-P)1 (Man)1 <=> (GlcN)1 (Ino(acyl)-P)1 (Man)2. G00146 + Dolichyl phosphate D-mannose <=> G13128 + Dolichyl phosphate (R12350, EC 2.4.1.-). Catalysed by GPI mannosyltransferase 2: pigv (105007946).
6. (GlcN)1 (Ino(acyl)-P)1 (Man)2 <=> (GlcN)1 (Ino(acyl)-P)1 (Man)2 (EtN)1 (P)1. G13128 + Phosphatidylethanolamine <=> G00148 + 1,2-Diacyl-sn-glycerol (R12351, EC 2.7.-.-). Catalysed by GPI ethanolamine phosphate transferase 1: pign (105022052).
7. (GlcN)1 (Ino(acyl)-P)1 (Man)2 (EtN)1 (P)1 <=> (GlcN)1 (Ino(acyl)-P)1 (Man)3 (EtN)1 (P)1. Dolichyl phosphate D-mannose + G00148 <=> Dolichyl phosphate + G00149 (R05922, EC 2.4.1.-). Catalysed by GPI mannosyltransferase 3: pigb (105016323).
8. (GlcN)1 (Ino(acyl)-P)1 (Man)3 (EtN)1 (P)1 <=> (GlcN)1 (Ino(acyl)-P)1 (Man)3 (EtN)2 (P)2. Phosphatidylethanolamine + G00149 <=> 1,2-Diacyl-sn-glycerol + G13044 (R08107, EC 2.7.-.-). Catalysed by GPI ethanolamine phosphate transferase 2/3 subunit F: pigf (105006125); GPI ethanolamine phosphate transferase 3 subunit O: pigo (105014964).
9. (GlcN)1 (Ino(acyl)-P)1 (Man)3 (EtN)2 (P)2 <=> (GlcN)1 (Ino(acyl)-P)1 (Man)3 (EtN)3 (P)3. Phosphatidylethanolamine + G13044 <=> 1,2-Diacyl-sn-glycerol + G13152 (R12702, EC 2.7.-.-). Catalysed by GPI ethanolamine phosphate transferase 2/3 subunit F: pigf; ethanolamine phosphate transferase 2 subunit G: pigg (105030626).

Gluconeogenesis, oxaloacetate => fructose-6P (module M00003, complete in this genome)
1. Oxaloacetate <=> Phosphoenolpyruvate. GTP + Oxaloacetate <=> GDP + Phosphoenolpyruvate + CO2 (R00431, EC 4.1.1.32). Catalysed by phosphoenolpyruvate carboxykinase (GTP): pck2 (105019502), pck1 (105030571). Alternatively: ITP + Oxaloacetate <=> IDP + Phosphoenolpyruvate + CO2 (R00726, EC 4.1.1.32). Catalysed by phosphoenolpyruvate carboxykinase (GTP): pck2, pck1.
2. Phosphoenolpyruvate <=> 2-Phospho-D-glycerate. Reaction R00658 (eno3, eno1b, eno2, 105029963, eno1a, eno4), as in step 9 of module M00001.
3. 2-Phospho-D-glycerate <=> 3-Phospho-D-glycerate. Reaction R01518 (pgam1b, pgam2, 105021389, bpgm), as in step 8 of module M00001.
4. 3-Phospho-D-glycerate <=> 3-Phospho-D-glyceroyl phosphate. Reaction R01512 (pgk1), as in step 7 of module M00001.
5. 3-Phospho-D-glyceroyl phosphate <=> D-Glyceraldehyde 3-phosphate. Reaction R01061 (gapdh, 105025858, 105025890, gapdhs), as in step 6 of module M00001.
6. D-Glyceraldehyde 3-phosphate <=> Glycerone phosphate. Reaction R01015 (tpi1a, tpi1b), as in step 5 of module M00001.
7. Glycerone phosphate + D-Glyceraldehyde 3-phosphate <=> D-Fructose 1,6-bisphosphate. Reaction R01068 (aldocb, aldoca, aldoab, aldob, aldoaa), as in step 4 of module M00001.
8. D-Fructose 1,6-bisphosphate <=> D-Fructose 6-phosphate. D-Fructose 1,6-bisphosphate + H2O <=> D-Fructose 6-phosphate + Orthophosphate (R00762, EC 3.1.3.11). Catalysed by fructose-1,6-bisphosphatase I: 105027923, fbp1a (105030214), fbp2 (105030215).

N-glycan biosynthesis, complex type (module M00075, complete in this genome)
1. (GlcNAc)3 (Man)5 (Asn)1 <=> (GlcNAc)3 (Man)3 (Asn)1. G00013 + 2 H2O <=> G00014 + 2 alpha-D-Mannose (R05984, EC 3.2.1.114). Catalysed by alpha-mannosidase II: man2a2 (105018384), man2a1 (105027936).
